Cardiolipin Biosynthesis CL(18:0/18:1(9Z)/18:4(6Z,9Z,12Z,15Z)/14:0) (SMP0212533)

Organism: Homo sapiens
Category: Metabolite Pathway / Metabolic

Description:
Cardiolipin (CL) is an important component of the inner mitochondrial membrane where it constitutes about 20% of the total lipid composition. It is essential for the optimal function of numerous enzymes that are involved in mitochondrial energy metabolism (Wikipedia). Cardiolipin biosynthesis occurs mainly in the mitochondria, but there also exists an alternative synthesis route for CDP-diacylglycerol that takes place in the endoplasmic reticulum. This second route may supplement this pathway. All membrane-localized enzymes are coloured dark green in the image. First, dihydroxyacetone phosphate (or glycerone phosphate) from glycolysis is used by the cytosolic enzyme glycerol-3-phosphate dehydrogenase [NAD(+)] to synthesize sn-glycerol 3-phosphate. Second, the mitochondrial outer membrane enzyme glycerol-3-phosphate acyltransferase esterifies an acyl-group to the sn-1 position of sn-glycerol 3-phosphate to form 1-acyl-sn-glycerol 3-phosphate (lysophosphatidic acid or LPA). Third, the enzyme 1-acyl-sn-glycerol-3-phosphate acyltransferase converts LPA into phosphatidic acid (PA or 1,2-diacyl-sn-glycerol 3-phosphate) by esterifying an acyl-group to the sn-2 position of the glycerol backbone. PA is then transferred to the inner mitochondrial membrane to continue cardiolipin synthesis. Fourth, magnesium-dependent phosphatidate cytidylyltransferase catalyzes the conversion of PA into CDP-diacylglycerol. Fifth, CDP-diacylglycerol--glycerol-3-phosphate 3-phosphatidyltransferase synthesizes phosphatidylglycerophosphate (PGP). Sixth, phosphatidylglycerophosphatase and protein-tyrosine phosphatase dephosphorylates PGP to form phosphatidylglycerol (PG). Last, cardiolipin synthase catalyzes the synthesis of cardiolipin by transferring a phosphatidyl group from a second CDP-diacylglycerol to PG. It requires a divalent metal cation cofactor.

Proteins:
Glycerol-3-phosphate dehydrogenase [NAD(+)], cytoplasmic (GPD1, P21695); 1-Acyl-sn-glycerol-3-phosphate acyltransferase epsilon (AGPAT5, Q9NUQ2); Phosphatidate cytidylyltransferase 2 (CDS2, O95674); CDP-diacylglycerol--glycerol-3-phosphate 3-phosphatidyltransferase, mitochondrial (PGS1, Q32NB8); Phosphatidylglycerophosphatase and protein-tyrosine phosphatase 1 (PTPMT1, Q8WUK0); Cardiolipin synthase (CRLS1, Q9UJA2); Glycerol-3-phosphate acyltransferase

Genes in the diagram:
GPAM

Metabolites:
CDP-DG(18:0/18:1(9Z)); Coenzyme A; Cytidine monophosphate; Cytidine triphosphate; Dihydroxyacetone phosphate; Glycerol 3-phosphate; Heptadecanoyl-CoA; Hydrogen Ion; LysoPA(18:0/0:0); NAD; NADH; Oleoyl-CoA; PA(18:0/18:1(9Z)); PG(16:0/16:0); PGP(18:0/18:1(9Z)); Phosphate; Pyrophosphate; Water

Reactions among these elements:
1. Dihydroxyacetone phosphate + NADH => Glycerol 3-phosphate + NAD; catalyst: Glycerol-3-phosphate dehydrogenase [NAD(+)], cytoplasmic (GPD1)
2. LysoPA(18:0/0:0) + Oleoyl-CoA => PA(18:0/18:1(9Z)) + Coenzyme A; catalyst: 1-Acyl-sn-glycerol-3-phosphate acyltransferase epsilon (AGPAT5)
3. Cytidine triphosphate + PA(18:0/18:1(9Z)) => Pyrophosphate + CDP-DG(18:0/18:1(9Z)); catalyst: Phosphatidate cytidylyltransferase 2 (CDS2)
4. CDP-DG(18:0/18:1(9Z)) + Glycerol 3-phosphate => PGP(18:0/18:1(9Z)) + Cytidine monophosphate; catalyst: CDP-diacylglycerol--glycerol-3-phosphate 3-phosphatidyltransferase, mitochondrial (PGS1)

References:
PMID 16678169, PMID 21173190, PMID 22409430, PMID 18238778, PMID 16460752, PMID 24549054, PMID 7772607, PMID 14702039, PMID 17974005